Mus musculus (SchroederLabWSU/ecMMU1868-TPS): Oxidative phosphorylation
Organism: Mus musculus
39 reactions and 102 genes.

- ADP [mitochondrion] + 4 H+ [inner mitochondrial compartment] + Orthophosphate [mitochondrion] -> ATP [mitochondrion] + H2O [mitochondrion] + 3 H+ [mitochondrion]. ATP synthase (four protons for one ATP), encoded by Atp5pb and Atp5mc1 and Atp5pf and Atp5me and Nsf and Atp5mg and Atp5mf and Atp5pd.
- ADP [mitochondrion] + 4 H+ [inner mitochondrial compartment] + Orthophosphate [mitochondrion] -> ATP [mitochondrion] + H2O [mitochondrion] + 3 H+ [mitochondrion]. ATP synthase (four protons for one ATP), encoded by Atp5pb and Atp5pf and Atp5me and Nsf and Atp5mc3 and Atp5mg and Atp5mf and Atp5pd.
- ADP [mitochondrion] + 4 H+ [inner mitochondrial compartment] + Orthophosphate [mitochondrion] -> ATP [mitochondrion] + H2O [mitochondrion] + 3 H+ [mitochondrion]. ATP synthase (four protons for one ATP), encoded by Atp5pb and Atp5pf and Atp5me and Nsf and Atp5mg and Atp5mf and Atp5mc2 and Atp5pd and Atp5f1a and Atp5f1b and Atp5f1c and Atp5f1d and Atp5f1e and Dmac2l and Atp5po.
- FADH2 + Ubiquinone-10 -> FAD + Ubiquinol-10 in the mitochondrion. Complex II reaction for respiratory chain, encoded by Etfdh and Etfb and Etfa. MetaNetX MNXR99211.
- FADH2 + Ubiquinone-10 -> FAD + Ubiquinol-10 in the mitochondrion. Complex II reaction for respiratory chain, encoded by Etfb and Etfa. MetaNetX MNXR99211.
- FAD + Glycerol 3-Phosphate -> Dihydroxyacetone Phosphate + FADH2 in the mitochondrion. Glycerol 3 phosphate dehydrogenase  FAD   mitochondrial (EC 1.1.5.3, 1.1.99.5), no gene assigned. Rhea 31283, 31284; KEGG R00848; MetaNetX MNXR99875.
- 5 H+ [mitochondrion] + NADH [mitochondrion] + Ubiquinone-10 [mitochondrion] -> 4 H+ [inner mitochondrial compartment] + NAD+ [mitochondrion] + Ubiquinol-10 [mitochondrion]. NADH2 u10mi, encoded by Ndufb9 and Ndufs2 and Ndufs1 and Ndufa6 and Ndufa12 and Ndufb3 and Ndufb4.
- 5 H+ [mitochondrion] + NADH [mitochondrion] + Ubiquinone-10 [mitochondrion] -> 4 H+ [inner mitochondrial compartment] + NAD+ [mitochondrion] + Ubiquinol-10 [mitochondrion]. NADH2 u10mi, encoded by Ndufb9 and Ndufs2 and Ndufs1 and Ndufa6 and Ndufa12 and Ndufb3 and Ndufb4.
- 5 H+ [mitochondrion] + NADH [mitochondrion] + Ubiquinone-10 [mitochondrion] -> 4 H+ [inner mitochondrial compartment] + NAD+ [mitochondrion] + Ubiquinol-10 [mitochondrion]. NADH2 u10mi, encoded by Ndufb4c.
- 5 H+ [mitochondrion] + NADH [mitochondrion] + Ubiquinone-10 [mitochondrion] -> 4 H+ [inner mitochondrial compartment] + NAD+ [mitochondrion] + Ubiquinol-10 [mitochondrion]. NADH2 u10mi, encoded by Ndufb4b and Ndufs6 and Ndufc2 and Ndufa3 and Ndufs7 and Ndufa1 and Ndufs8 and Ndufc1 and Ndufa10 and Ndufs5 and mt-Nd3 and Ndufb10 and Ndufs3 and Tusc3 and mt-Nd6 and Ndufb6 and mt-Nd4l and Ndufb1 and Ndufa7 and Ndufv1 and Ndufa5 and mt-Nd4 and Coxfa4 and Ndufa13 and Ndufb8 and Ndufa9 and Ndufb5 and Ndufa11 and Ndufs4 and Ndufb7 and mt-Nd2 and Ndufa2 and Ndufa8 and Ndufb2 and Ndufab1 and mt-Nd1 and Ndufv3 and Ndufv2 and mt-Nd5.
- 5 H+ [mitochondrion] + NADH [mitochondrion] + Ubiquinone-10 [mitochondrion] -> 4 H+ [inner mitochondrial compartment] + NAD+ [mitochondrion] + Ubiquinol-10 [mitochondrion]. NADH2 u10mi, encoded by Ndufb9 and Ndufs2 and Ndufs1 and Ndufa12 and Ndufa6 and Ndufb3 and Ndufb4.
- 5 H+ [mitochondrion] + NADH [mitochondrion] + Ubiquinone-10 [mitochondrion] -> 4 H+ [inner mitochondrial compartment] + NAD+ [mitochondrion] + Ubiquinol-10 [mitochondrion]. NADH2 u10mi, encoded by Ndufb4c.
- 5 H+ [mitochondrion] + NADH [mitochondrion] + Ubiquinone-10 [mitochondrion] -> 4 H+ [inner mitochondrial compartment] + NAD+ [mitochondrion] + Ubiquinol-10 [mitochondrion]. NADH2 u10mi, encoded by Ndufb4b and Ndufs6 and Ndufa3 and Ndufc2 and Ndufa1 and Ndufs7 and Ndufs8 and Ndufc1 and Ndufv3 and Ndufa10 and Ndufs5 and Ndufb10 and mt-Nd3 and Ndufs3 and Tusc3 and mt-Nd6 and mt-Nd4l and Ndufb6 and Ndufb1 and Ndufa7 and Ndufv1 and Ndufa5 and mt-Nd4 and Coxfa4 and Ndufa13 and Ndufb8 and Ndufa9 and Ndufa11 and Ndufb5 and Ndufs4 and Ndufb7 and mt-Nd2 and Ndufa2 and Ndufa8 and Ndufb2 and Ndufab1 and mt-Nd1 and mt-Nd5 and Ndufv2.
- 5 H+ [mitochondrion] + NADH [mitochondrion] + Ubiquinone-10 [mitochondrion] -> 4 H+ [inner mitochondrial compartment] + NAD+ [mitochondrion] + Ubiquinol-10 [mitochondrion]. NADH2 u10mi, encoded by Ndufb9 and Ndufs2 and Ndufs1 and Ndufa12 and Ndufa6 and Ndufb3 and Ndufb4.
- 5 H+ [mitochondrion] + NADH [mitochondrion] + Ubiquinone-10 [mitochondrion] -> 4 H+ [inner mitochondrial compartment] + NAD+ [mitochondrion] + Ubiquinol-10 [mitochondrion]. NADH2 u10mi, encoded by Ndufb4c.
- 5 H+ [mitochondrion] + NADH [mitochondrion] + Ubiquinone-10 [mitochondrion] -> 4 H+ [inner mitochondrial compartment] + NAD+ [mitochondrion] + Ubiquinol-10 [mitochondrion]. NADH2 u10mi, encoded by Ndufb4b and Ndufs6 and Ndufa3 and Ndufc2 and Ndufs7 and Ndufa1 and Ndufs8 and Ndufb6 and Ndufc1 and Ndufv3 and Ndufa10 and Ndufs5 and mt-Nd3 and Ndufb10 and Ndufs3 and Tusc3 and mt-Nd6 and mt-Nd4l and Ndufb1 and Ndufa7 and Ndufv1 and Ndufa5 and mt-Nd4 and Coxfa4 and Ndufa13 and Ndufb8 and Ndufa9 and Ndufa11 and Ndufb5 and Ndufs4 and Ndufb7 and mt-Nd2 and Ndufa2 and Ndufa8 and Ndufb2 and mt-Nd1 and Ndufab1 and Ndufv2 and mt-Nd5.
- 5 H+ [mitochondrion] + NADH [mitochondrion] + Ubiquinone-10 [mitochondrion] -> 4 H+ [inner mitochondrial compartment] + NAD+ [mitochondrion] + Ubiquinol-10 [mitochondrion]. NADH2 u10mi, encoded by Ndufb9 and Ndufs2 and Ndufs1 and Ndufa6 and Ndufa12 and Ndufb3 and Ndufb4.
- 5 H+ [mitochondrion] + NADH [mitochondrion] + Ubiquinone-10 [mitochondrion] -> 4 H+ [inner mitochondrial compartment] + NAD+ [mitochondrion] + Ubiquinol-10 [mitochondrion]. NADH2 u10mi, encoded by Ndufb4c.
- 5 H+ [mitochondrion] + NADH [mitochondrion] + Ubiquinone-10 [mitochondrion] -> 4 H+ [inner mitochondrial compartment] + NAD+ [mitochondrion] + Ubiquinol-10 [mitochondrion]. NADH2 u10mi, encoded by Ndufb4c.
- 5 H+ [mitochondrion] + NADH [mitochondrion] + Ubiquinone-10 [mitochondrion] -> 4 H+ [inner mitochondrial compartment] + NAD+ [mitochondrion] + Ubiquinol-10 [mitochondrion]. NADH2 u10mi, encoded by Ndufb4b and Ndufs6 and Ndufc2 and Ndufa3 and Ndufa1 and Ndufs7 and Ndufs8 and Tusc3 and Ndufc1 and Ndufa10 and Ndufs5 and mt-Nd3 and Ndufb10 and Ndufs3 and mt-Nd6 and Ndufb6 and mt-Nd4l and Ndufb1 and Ndufa7 and Ndufv1 and Ndufa5 and mt-Nd4 and Coxfa4 and Ndufa13 and Ndufb8 and Ndufa9 and Ndufb5 and Ndufa11 and Ndufs4 and Ndufb7 and mt-Nd2 and Ndufa2 and Ndufa8 and Ndufb2 and mt-Nd1 and Ndufv3 and Ndufab1 and mt-Nd5 and Ndufv2.
- 5 H+ [mitochondrion] + NADH [mitochondrion] + Ubiquinone-10 [mitochondrion] -> 4 H+ [inner mitochondrial compartment] + NAD+ [mitochondrion] + Ubiquinol-10 [mitochondrion]. NADH2 u10mi, encoded by Ndufb9 and Ndufs2 and Ndufs1 and Ndufa6 and Ndufa12 and Ndufb3 and Ndufb4.
- 5 H+ [mitochondrion] + NADH [mitochondrion] + Ubiquinone-10 [mitochondrion] -> 4 H+ [inner mitochondrial compartment] + NAD+ [mitochondrion] + Ubiquinol-10 [mitochondrion]. NADH2 u10mi, encoded by Ndufb4c.
- 5 H+ [mitochondrion] + NADH [mitochondrion] + Ubiquinone-10 [mitochondrion] -> 4 H+ [inner mitochondrial compartment] + NAD+ [mitochondrion] + Ubiquinol-10 [mitochondrion]. NADH2 u10mi, encoded by Ndufb4b and Ndufs6 and Ndufc2 and Ndufa3 and Ndufs7 and Ndufa1 and Ndufs8 and Tusc3 and Ndufb6 and Ndufc1 and Ndufv3 and Ndufa10 and Ndufs5 and mt-Nd3 and Ndufb10 and Ndufs3 and mt-Nd6 and mt-Nd4l and Ndufb1 and Ndufa7 and Ndufa5 and Ndufv1 and mt-Nd4 and Coxfa4 and Ndufa13 and Ndufb8 and Ndufa9 and Ndufb5 and Ndufa11 and Ndufs4 and Ndufb7 and mt-Nd2 and Ndufa2 and Ndufa8 and Ndufb2 and Ndufab1 and mt-Nd1 and mt-Nd5 and Ndufv2 and Ndufb11.
- 5 H+ [mitochondrion] + NADH [mitochondrion] + Ubiquinone-10 [mitochondrion] -> 4 H+ [inner mitochondrial compartment] + NAD+ [mitochondrion] + Ubiquinol-10 [mitochondrion]. NADH2 u10mi, encoded by Ndufb4b and Ndufs6 and Ndufc2 and Ndufa3 and Ndufa1 and Ndufs7 and Ndufs8 and Ndufb6 and Ndufc1 and Ndufa10 and Ndufs5 and Ndufb10 and mt-Nd3 and Tusc3 and Ndufs3 and mt-Nd6 and mt-Nd4l and Ndufb1 and Ndufa7 and Ndufv1 and Ndufa5 and mt-Nd4 and Coxfa4 and Ndufa13 and Ndufb8 and Ndufa9 and Ndufa11 and Ndufb5 and Ndufs4 and Ndufb7 and mt-Nd2 and Ndufa2 and Ndufa8 and Ndufb2 and mt-Nd1 and Ndufv3 and Ndufab1 and Ndufv2 and mt-Nd5.
- 5 H+ [mitochondrion] + NADH [mitochondrion] + Ubiquinone-10 [mitochondrion] -> 4 H+ [inner mitochondrial compartment] + NAD+ [mitochondrion] + Ubiquinol-10 [mitochondrion]. NADH2 u10mi, encoded by Ndufb9 and Ndufs2 and Ndufs1 and Ndufa12 and Ndufa6 and Ndufb3 and Ndufb4.
- 5 H+ [mitochondrion] + NADH [mitochondrion] + Ubiquinone-10 [mitochondrion] -> 4 H+ [inner mitochondrial compartment] + NAD+ [mitochondrion] + Ubiquinol-10 [mitochondrion]. NADH2 u10mi, encoded by Ndufb4c.
- 5 H+ [mitochondrion] + NADH [mitochondrion] + Ubiquinone-10 [mitochondrion] -> 4 H+ [inner mitochondrial compartment] + NAD+ [mitochondrion] + Ubiquinol-10 [mitochondrion]. NADH2 u10mi, encoded by Ndufb4b and Ndufs6 and Ndufa3 and Ndufc2 and Ndufa1 and Ndufs7 and Ndufs8 and Tusc3 and Ndufc1 and Ndufv3 and Ndufa10 and Ndufs5 and Ndufb10 and mt-Nd3 and Ndufs3 and mt-Nd6 and Ndufb6 and mt-Nd4l and Ndufb1 and Ndufa7 and Ndufa5 and Ndufv1 and mt-Nd4 and Coxfa4 and Ndufa13 and Ndufb8 and Ndufa9 and Ndufa11 and Ndufb5 and Ndufs4 and mt-Nd2 and Ndufb7 and Ndufa2 and Ndufa8 and Ndufb2 and Ndufab1 and mt-Nd1 and mt-Nd5 and Ndufv2.
- 5 H+ [mitochondrion] + NADH [mitochondrion] + Ubiquinone-10 [mitochondrion] -> 4 H+ [inner mitochondrial compartment] + NAD+ [mitochondrion] + Ubiquinol-10 [mitochondrion]. NADH2 u10mi, encoded by Ndufb9 and Ndufs2 and Ndufs1 and Ndufa12 and Ndufa6 and Ndufb3 and Ndufb4.
- 5 H+ [mitochondrion] + NADH [mitochondrion] + Ubiquinone-10 [mitochondrion] -> 4 H+ [inner mitochondrial compartment] + NAD+ [mitochondrion] + Ubiquinol-10 [mitochondrion]. NADH2 u10mi, encoded by Ndufb4c.
- 5 H+ [mitochondrion] + NADH [mitochondrion] + Ubiquinone-10 [mitochondrion] -> 4 H+ [inner mitochondrial compartment] + NAD+ [mitochondrion] + Ubiquinol-10 [mitochondrion]. NADH2 u10mi, encoded by Ndufb4b and Ndufs6 and Ndufc2 and Ndufa3 and Ndufs7 and Ndufa1 and Ndufs8 and Tusc3 and Ndufb6 and Ndufc1 and Ndufa10 and Ndufs5 and Ndufb10 and mt-Nd3 and Ndufs3 and mt-Nd6 and mt-Nd4l and Ndufb1 and Ndufa7 and Ndufa5 and Ndufv1 and mt-Nd4 and Coxfa4 and Ndufa13 and Ndufb8 and Ndufa9 and Ndufb5 and Ndufa11 and Ndufs4 and mt-Nd2 and Ndufb7 and Ndufa2 and Ndufa8 and Ndufb2 and Ndufv3 and Ndufab1 and mt-Nd1 and mt-Nd5 and Ndufv2.
- H2O + Diphosphate -> H+ + 2 Orthophosphate in the cytoplasm. Inorganic diphosphatase (EC 3.6.1.1), encoded by Ppa1. Rhea 24576, 24577; KEGG R00004; MetaNetX MNXR100808.
- H2O + Diphosphate -> H+ + 2 Orthophosphate in the cytoplasm. Inorganic diphosphatase (EC 3.6.1.1), encoded by Lhpp. Rhea 24576, 24577; KEGG R00004; MetaNetX MNXR100808.
- H2O + Diphosphate -> H+ + 2 Orthophosphate in the mitochondrion. Inorganic diphosphatase (EC 3.6.1.1), encoded by Ppa2. Rhea 24576, 24577; KEGG R00004; MetaNetX MNXR100808.
- Glycerol 3-Phosphate [cytoplasm] + Ubiquinone-10 [mitochondrion] -> Dihydroxyacetone Phosphate [cytoplasm] + Ubiquinol-10 [mitochondrion]. Sn-Glycerol-3-Phosphate: (Acceptor) 2-Oxidoreductase, encoded by Gpd2.
- 4 Ferrocytochrome C [mitochondrion] + 8 H+ [mitochondrion] + Oxygen [mitochondrion] -> 4 Ferricytochrome C [mitochondrion] + 2 H2O [mitochondrion] + 4 H+ [inner mitochondrial compartment]. CYOOm2i, encoded by Uqcrc1 and Uqcrh and mt-Cytb and Uqcr11 and Uqcr10 and Uqcrc2 and Cyc1 and Uqcrfs1 and Uqcrq and Uqcrb and Cox6a1 and Cox7a2 and Cox6b1 and Cox7c and Cox4i1 and Cox7b and Cox5b and Cox6a2 and Cox6c and Cox7b2 and Cox8a and Cox5a and Cox8c.
- 2 Ferricytochrome C [mitochondrion] + 2 H+ [mitochondrion] + Ubiquinol-10 [mitochondrion] -> 2 Ferrocytochrome C [mitochondrion] + 4 H+ [inner mitochondrial compartment] + Ubiquinone-10 [mitochondrion]. CYOR u10mi, encoded by Uqcrc1 and Uqcrh and mt-Cytb and Uqcr10 and Uqcr11 and Uqcrc2 and Uqcrfs1 and Cyc1 and Uqcrq and Uqcrb.
- 4 Ferrocytochrome C [mitochondrion] + 8 H+ [mitochondrion] + Oxygen [mitochondrion] -> 4 Ferricytochrome C [mitochondrion] + 2 H2O [mitochondrion] + 4 H+ [inner mitochondrial compartment]. CYOOm2i, encoded by Uqcrc1 and Uqcrh and Uqcr10 and Uqcr11 and mt-Cytb and Uqcrc2 and Uqcrfs1 and Cyc1 and Uqcrq and Uqcrb and Cox6a1 and Cox7a2 and Cox6b1 and Cox7c and Cox4i1 and Cox7b and Cox5b and Cox6a2 and Cox6c and Cox7b2 and Cox8a and Cox5a and Cox8c.
- 2 Ferricytochrome C [mitochondrion] + 2 H+ [mitochondrion] + Ubiquinol-10 [mitochondrion] -> 2 Ferrocytochrome C [mitochondrion] + 4 H+ [inner mitochondrial compartment] + Ubiquinone-10 [mitochondrion]. CYOR u10mi, encoded by Uqcrc1 and Uqcrh and mt-Cytb and Uqcr10 and Uqcr11 and Uqcrc2 and Cyc1 and Uqcrfs1 and Uqcrq and Uqcrb.
- 4 Ferrocytochrome C [mitochondrion] + 7.92 H+ [mitochondrion] + Oxygen [mitochondrion] -> 4 Ferricytochrome C [mitochondrion] + 1.96 H2O [mitochondrion] + 4 H+ [inner mitochondrial compartment] + 0.02 Superoxide [mitochondrion]. CYOOm3i, encoded by Cox8a and Cox7a2 and Cox5b and Cox4i1 and Cox8c and Cox7a2l and Cox7c and mt-Co1 and Cox7b and Cox6a2 and Cox6c and mt-Co2 and Cox5a and Cox6b2 and mt-Co3 and Cox7b2 and Cox7a1 and Cox6b1 and Cox4i2 and Cox6a1.